Cardiolipin Biosynthesis CL(13:0/20:0/a-21:0/i-22:0) (PW197559)

Organism: Homo sapiens
Category: Metabolic

Description
Cardiolipin (CL) is an important component of the inner mitochondrial membrane where it constitutes about 20% of the total lipid composition. It is essential for the optimal function of numerous enzymes that are involved in mitochondrial energy metabolism (Wikipedia). Cardiolipin biosynthesis occurs mainly in the mitochondria, but there also exists an alternative synthesis route for CDP-diacylglycerol that takes place in the endoplasmic reticulum. This second route may supplement this pathway. All membrane-localized enzymes are coloured dark green in the image. First, dihydroxyacetone phosphate (or glycerone phosphate) from glycolysis is used by the cytosolic enzyme glycerol-3-phosphate dehydrogenase [NAD(+)] to synthesize sn-glycerol 3-phosphate. Second, the mitochondrial outer membrane enzyme glycerol-3-phosphate acyltransferase esterifies an acyl-group to the sn-1 position of sn-glycerol 3-phosphate to form 1-acyl-sn-glycerol 3-phosphate (lysophosphatidic acid or LPA). Third, the enzyme 1-acyl-sn-glycerol-3-phosphate acyltransferase converts LPA into phosphatidic acid (PA or 1,2-diacyl-sn-glycerol 3-phosphate) by esterifying an acyl-group to the sn-2 position of the glycerol backbone. PA is then transferred to the inner mitochondrial membrane to continue cardiolipin synthesis. Fourth, magnesium-dependent phosphatidate cytidylyltransferase catalyzes the conversion of PA into CDP-diacylglycerol. Fifth, CDP-diacylglycerol--glycerol-3-phosphate 3-phosphatidyltransferase synthesizes phosphatidylglycerophosphate (PGP). Sixth, phosphatidylglycerophosphatase and protein-tyrosine phosphatase dephosphorylates PGP to form phosphatidylglycerol (PG). Last, cardiolipin synthase catalyzes the synthesis of cardiolipin by transferring a phosphatidyl group from a second CDP-diacylglycerol to PG. It requires a divalent metal cation cofactor.

Proteins
Glycerol-3-phosphate dehydrogenase [NAD(+)], cytoplasmic (GPD1, P21695); 1-Acyl-sn-glycerol-3-phosphate acyltransferase epsilon (AGPAT5, Q9NUQ2); Phosphatidate cytidylyltransferase 2 (CDS2, O95674); CDP-diacylglycerol--glycerol-3-phosphate 3-phosphatidyltransferase, mitochondrial (PGS1, Q32NB8); Phosphatidylglycerophosphatase and protein-tyrosine phosphatase 1 (PTPMT1, Q8WUK0); Cardiolipin synthase (CRLS1, Q9UJA2); Glycerol-3-phosphate acyltransferase

Genes in the diagram
GPAM

Metabolites
CDP-DG(a-21:0/i-22:0); Coenzyme A; Cytidine monophosphate; Cytidine triphosphate; Dihydroxyacetone phosphate; Eicosanoyl-CoA; Glycerol 3-phosphate; Hydrogen Ion; NAD; NADH; PG(16:0/16:0); Phosphate; Pyrophosphate; Tridecanoyl-CoA; Water

Reactions among these elements
1. Dihydroxyacetone phosphate + NADH => Glycerol 3-phosphate + NAD; catalyst: Glycerol-3-phosphate dehydrogenase [NAD(+)], cytoplasmic (GPD1)

References
PMID 16678169, PMID 21173190, PMID 22409430, PMID 18238778